Organism: Homo sapiens
Type: enzyme
Location: Endoplasmic reticulum membrane; Multi-pass membrane protein
General function: Involved in GPI anchor biosynthetic process
Specific function: Component of the GPI-GlcNAc transferase (GPI-GnT) complex in the endoplasmic reticulum, a complex that catalyzes transfer of GlcNAc from UDP-GlcNAc to an acceptor phosphatidylinositol, the first step in the production of GPI- anchors for cell surface proteins. May act by regulating the catalytic subunit PIGA

Associated metabolites
Phosphatidylinositol-3,4,5-trisphosphate; PI(16:0/16:0); PI(16:0/16:1(9Z)); PI(16:0/16:2(9Z,12Z)); PI(16:0/18:0); PI(16:0/18:1(11Z)); PI(16:0/18:1(9Z)); PI(16:0/18:2(9Z,12Z)); PI(16:0/20:0); PI(16:0/20:2(11Z,14Z)); PI(16:0/20:3(5Z,8Z,11Z)); PI(16:0/20:3(8Z,11Z,14Z)); PI(16:0/20:4(5Z,8Z,11Z,14Z)); PI(16:0/20:4(8Z,11Z,14Z,17Z)); PI(16:0/22:2(13Z,16Z)); PI(16:0/22:3(10Z,13Z,16Z)); PI(16:0/22:4(10Z,13Z,16Z,19Z)); PI(16:0/22:4(7Z,10Z,13Z,16Z)); PI(16:0/22:5(4Z,7Z,10Z,13Z,16Z)); PI(16:0/22:5(7Z,10Z,13Z,16Z,19Z)); PI(16:1(9Z)/16:0); PI(16:1(9Z)/16:1(9Z)); PI(16:1(9Z)/18:0); PI(16:1(9Z)/18:1(11Z)); PI(16:1(9Z)/18:1(9Z)); PI(16:2(9Z,12Z)/16:0); PI(16:2(9Z,12Z)/18:0); PI(16:2(9Z,12Z)/22:3(10Z,13Z,16Z)); PI(18:0/16:0); PI(18:0/16:1(9Z)); PI(18:0/16:2(9Z,12Z)); PI(18:0/18:0); PI(18:0/18:2(9Z,12Z)); PI(18:0/18:3(6Z,9Z,12Z)); PI(18:0/18:3(9Z,12Z,15Z)); PI(18:0/20:2(11Z,14Z)); PI(18:0/20:3(5Z,8Z,11Z)); PI(18:0/20:3(8Z,11Z,14Z)); PI(18:0/20:4(5Z,8Z,11Z,14Z)); PI(18:0/20:4(8Z,11Z,14Z,17Z)); PI(18:0/22:4(10Z,13Z,16Z,19Z)); PI(18:0/22:4(7Z,10Z,13Z,16Z)); PI(18:0/22:5(4Z,7Z,10Z,13Z,16Z)); PI(18:0/22:5(7Z,10Z,13Z,16Z,19Z)); PI(18:0/22:6(4Z,7Z,10Z,13Z,16Z,19Z)); PI(18:1(11Z)/16:0); PI(18:1(11Z)/16:1(9Z)); PI(18:1(11Z)/18:1(11Z)); PI(18:1(11Z)/18:1(9Z)); PI(18:1(11Z)/18:2(9Z,12Z)); PI(18:1(11Z)/18:3(6Z,9Z,12Z)); PI(18:1(11Z)/18:3(9Z,12Z,15Z)); PI(18:1(11Z)/20:1(11Z)); PI(18:1(11Z)/20:3(5Z,8Z,11Z)); PI(18:1(11Z)/20:3(8Z,11Z,14Z)); PI(18:1(11Z)/20:4(5Z,8Z,11Z,14Z)); PI(18:1(11Z)/20:4(8Z,11Z,14Z,17Z)); PI(18:1(9Z)/16:0); PI(18:1(9Z)/16:1(9Z)); PI(18:1(9Z)/18:1(11Z)); PI(18:1(9Z)/18:1(9Z)); PI(18:1(9Z)/18:2(9Z,12Z)); PI(18:1(9Z)/18:3(6Z,9Z,12Z)); PI(18:1(9Z)/18:3(9Z,12Z,15Z)); PI(18:1(9Z)/20:1(11Z)); PI(18:1(9Z)/20:3(5Z,8Z,11Z)); PI(18:1(9Z)/20:3(8Z,11Z,14Z)); PI(18:1(9Z)/20:4(5Z,8Z,11Z,14Z)); PI(18:1(9Z)/20:4(8Z,11Z,14Z,17Z)); PI(18:2(9Z,12Z)/16:0); PI(18:2(9Z,12Z)/18:0); PI(18:2(9Z,12Z)/18:1(11Z)); PI(18:2(9Z,12Z)/18:1(9Z)); PI(18:2(9Z,12Z)/18:2(9Z,12Z)); PI(18:2(9Z,12Z)/20:0); PI(18:2(9Z,12Z)/20:1(11Z)); PI(18:2(9Z,12Z)/20:2(11Z,14Z)); PI(18:2(9Z,12Z)/20:3(5Z,8Z,11Z)); PI(18:2(9Z,12Z)/20:3(8Z,11Z,14Z)); PI(18:2(9Z,12Z)/22:2(13Z,16Z)); PI(18:2(9Z,12Z)/22:3(10Z,13Z,16Z)); PI(18:3(6Z,9Z,12Z)/18:0); PI(18:3(6Z,9Z,12Z)/18:1(11Z)); PI(18:3(6Z,9Z,12Z)/18:1(9Z)); PI(18:3(6Z,9Z,12Z)/22:3(10Z,13Z,16Z)); PI(18:3(9Z,12Z,15Z)/18:0); PI(18:3(9Z,12Z,15Z)/18:1(11Z)); PI(18:3(9Z,12Z,15Z)/18:1(9Z)); PI(18:3(9Z,12Z,15Z)/22:3(10Z,13Z,16Z)); PI(20:0/16:0); PI(20:0/18:2(9Z,12Z)); PI(20:0/20:3(8Z,11Z,14Z)); PI(20:0/20:4(5Z,8Z,11Z,14Z)); PI(20:1(11Z)/18:1(11Z)); PI(20:1(11Z)/18:1(9Z)); PI(20:1(11Z)/18:2(9Z,12Z)); PI(20:1(11Z)/20:4(5Z,8Z,11Z,14Z)); PI(20:1(11Z)/20:4(8Z,11Z,14Z,17Z)); PI(20:2(11Z,14Z)/16:0); PI(20:2(11Z,14Z)/18:0); PI(20:2(11Z,14Z)/18:2(9Z,12Z)); PI(20:2(11Z,14Z)/20:2(11Z,14Z)); PI(20:3(5Z,8Z,11Z)/16:0); PI(20:3(5Z,8Z,11Z)/18:0); PI(20:3(5Z,8Z,11Z)/18:1(11Z)); PI(20:3(5Z,8Z,11Z)/18:1(9Z)); PI(20:3(5Z,8Z,11Z)/18:2(9Z,12Z)); PI(20:3(5Z,8Z,11Z)/20:3(5Z,8Z,11Z)); PI(20:3(5Z,8Z,11Z)/20:3(8Z,11Z,14Z)); PI(20:3(8Z,11Z,14Z)/16:0); PI(20:3(8Z,11Z,14Z)/18:0); PI(20:3(8Z,11Z,14Z)/18:1(11Z)); PI(20:3(8Z,11Z,14Z)/18:1(9Z)); PI(20:3(8Z,11Z,14Z)/18:2(9Z,12Z)); PI(20:3(8Z,11Z,14Z)/20:3(5Z,8Z,11Z)); PI(20:3(8Z,11Z,14Z)/20:3(8Z,11Z,14Z)); PI(20:4(5Z,8Z,11Z,14Z)/16:0); PI(20:4(5Z,8Z,11Z,14Z)/18:0); PI(20:4(5Z,8Z,11Z,14Z)/18:1(11Z)); PI(20:4(5Z,8Z,11Z,14Z)/18:1(9Z)); PI(20:4(5Z,8Z,11Z,14Z)/20:0); PI(20:4(5Z,8Z,11Z,14Z)/20:1(11Z)); PI(20:4(8Z,11Z,14Z,17Z)/16:0); PI(20:4(8Z,11Z,14Z,17Z)/18:0); PI(20:4(8Z,11Z,14Z,17Z)/18:1(11Z)); PI(20:4(8Z,11Z,14Z,17Z)/18:1(9Z)); PI(20:4(8Z,11Z,14Z,17Z)/20:0); PI(20:4(8Z,11Z,14Z,17Z)/20:1(11Z)); PI(22:2(13Z,16Z)/16:0); PI(22:2(13Z,16Z)/18:2(9Z,12Z)); PI(22:3(10Z,13Z,16Z)/16:0); PI(22:3(10Z,13Z,16Z)/16:2(9Z,12Z)); PI(22:3(10Z,13Z,16Z)/18:2(9Z,12Z)); PI(22:3(10Z,13Z,16Z)/18:3(6Z,9Z,12Z)); PI(22:3(10Z,13Z,16Z)/18:3(9Z,12Z,15Z)); PI(22:4(10Z,13Z,16Z,19Z)/16:0); PI(22:4(10Z,13Z,16Z,19Z)/18:0); PI(22:4(7Z,10Z,13Z,16Z)/16:0); PI(22:4(7Z,10Z,13Z,16Z)/18:0); PI(22:5(4Z,7Z,10Z,13Z,16Z)/16:0); PI(22:5(4Z,7Z,10Z,13Z,16Z)/18:0); PI(22:5(7Z,10Z,13Z,16Z,19Z)/16:0); PI(22:5(7Z,10Z,13Z,16Z,19Z)/18:0); PI(22:6(4Z,7Z,10Z,13Z,16Z,19Z)/18:0); PIP(16:0/22:4(10Z,13Z,16Z,19Z)); PIP(16:0/18:0); PIP(16:0/18:1(11Z)); PIP[3'](16:0/18:1(9Z)); PIP(16:0/18:2(9Z,12Z)); PIP(16:0/20:1(11Z)); PIP(16:0/20:2(11Z,14Z)); PIP(16:0/20:3(5Z,8Z,11Z)); PIP(16:0/20:3(8Z,11Z,14Z)); PIP(16:0/20:4(5Z,8Z,11Z,14Z)); PIP(16:0/20:4(8Z,11Z,14Z,17Z)); PIP(16:0/22:2(13Z,16Z)); PIP(16:0/22:4(7Z,10Z,13Z,16Z)); PIP(16:0/22:5(4Z,7Z,10Z,13Z,16Z)); PIP(16:0/22:5(7Z,10Z,13Z,16Z,19Z)); PIP(16:1(9Z)/16:1(9Z)); PIP(16:1(9Z)/18:0); PIP(16:1(9Z)/18:1(11Z)); PIP(16:1(9Z)/18:1(9Z)); PIP(16:2(9Z,12Z)/16:0); PIP(16:2(9Z,12Z)/18:0); PIP(16:2(9Z,12Z)/22:3(10Z,13Z,16Z)); PIP(18:0/16:0); PIP(18:0/16:1(9Z)); PIP(18:0/16:2(9Z,12Z)); PIP(18:0/18:1(11Z)); PIP(18:0/18:1(9Z)); PIP(18:0/18:2(9Z,12Z)); PIP(18:0/18:3(6Z,9Z,12Z)); PIP(18:0/18:3(9Z,12Z,15Z)); PIP(18:0/20:3(5Z,8Z,11Z)); PIP(18:0/20:3(8Z,11Z,14Z)); PIP(18:0/20:4(5Z,8Z,11Z,14Z)); PIP(18:0/20:4(8Z,11Z,14Z,17Z)); PIP(18:1(11Z)/16:0); PIP(18:1(11Z)/16:1(9Z)); PIP(18:1(11Z)/18:0); PIP(18:1(11Z)/18:1(11Z)); PIP(18:1(11Z)/18:1(9Z)); PIP(18:1(11Z)/18:2(9Z,12Z)); PIP(18:1(11Z)/18:3(6Z,9Z,12Z)); PIP(18:1(11Z)/20:3(5Z,8Z,11Z)); PIP(18:1(11Z)/20:3(8Z,11Z,14Z)); PIP(18:1(11Z)/20:4(5Z,8Z,11Z,14Z)); PIP(18:1(11Z)/20:4(8Z,11Z,14Z,17Z)); PIP(18:1(15Z)/20:1(11Z)); PIP(18:1(9Z)/16:0); PIP(18:1(9Z)/16:1(9Z)); PIP(18:1(9Z)/18:0); PIP(18:1(9Z)/18:1(11Z)); PIP(18:1(9Z)/18:1(9Z)); PIP(18:1(9Z)/18:2(9Z,12Z)); PIP(18:1(9Z)/20:1(11Z)); PIP(18:1(9Z)/20:3(5Z,8Z,11Z)); PIP(18:1(9Z)/20:3(8Z,11Z,14Z)); PIP(18:1(9Z)/20:4(5Z,8Z,11Z,14Z)); PIP(18:1(9Z)/20:4(8Z,11Z,14Z,17Z)); PIP(18:1(9Z)/18:3(6Z,9Z,12Z)); PIP(18:2(9Z,12Z)/16:0); PIP(18:2(9Z,12Z)/18:0); PIP(18:2(9Z,12Z)/18:1(11Z)); PIP(18:2(9Z,12Z)/18:1(9Z)); PIP(18:2(9Z,12Z)/18:2(9Z,12Z)); PIP(18:2(9Z,12Z)/20:0); PIP(18:2(9Z,12Z)/20:1(11Z)); PIP(18:2(9Z,12Z)/20:2(11Z,14Z)); PIP(18:2(9Z,12Z)/20:3(5Z,8Z,11Z)); PIP(18:2(9Z,12Z)/20:3(8Z,11Z,14Z)); PIP(18:3(6Z,9Z,12Z)/18:0); PIP(18:3(6Z,9Z,12Z)/18:1(11Z)); PIP(18:3(6Z,9Z,12Z)/18:1(9Z)); PIP(18:3(9Z,12Z,15Z)/18:0); PIP(20:0/18:2(9Z,12Z)); PIP(20:1(11Z)/16:0); PIP(20:1(11Z)/18:1(11Z)); PIP(20:1(11Z)/18:1(9Z)); PIP(20:1(11Z)/18:2(9Z,12Z)); PIP(20:2(11Z,14Z)/18:0); PIP(20:2(11Z,14Z)/16:0); PIP(20:2(11Z,14Z)/18:2(9Z,12Z)); PIP(20:3(5Z,8Z,11Z)/16:0); PIP(20:3(5Z,8Z,11Z)/18:0); PIP(20:3(5Z,8Z,11Z)/18:1(11Z)); PIP(20:3(5Z,8Z,11Z)/18:1(9Z)); PIP(20:3(5Z,8Z,11Z)/18:2(9Z,12Z)); PIP(20:3(8Z,11Z,14Z)/16:0); PIP(20:3(8Z,11Z,14Z)/18:0); PIP(20:3(8Z,11Z,14Z)/18:1(11Z)); PIP(20:3(8Z,11Z,14Z)/18:1(9Z)); PIP(20:3(8Z,11Z,14Z)/18:2(9Z,12Z)); PIP(20:4(5Z,8Z,11Z,14Z)/16:0); PIP(20:4(5Z,8Z,11Z,14Z)/18:0); PIP(20:4(5Z,8Z,11Z,14Z)/18:1(11Z)); PIP(20:4(5Z,8Z,11Z,14Z)/18:1(9Z)); PIP(20:4(8Z,11Z,14Z,17Z)/16:0); PIP(20:4(8Z,11Z,14Z,17Z)/18:0); PIP(20:4(8Z,11Z,14Z,17Z)/18:1(11Z)); PIP(20:4(8Z,11Z,14Z,17Z)/18:1(9Z)); PIP(22:2(13Z,16Z)/16:0); PIP(22:3(10Z,13Z,16Z)/16:2(9Z,12Z)); PIP(22:4(10Z,13Z,16Z,19Z)/16:0); PIP(22:4(7Z,10Z,13Z,16Z)/16:0); PIP(22:5(4Z,7Z,10Z,13Z,16Z)/16:0); PIP(22:5(7Z,10Z,13Z,16Z,19Z)/16:0); PIP2(16:0/16:0); PIP2(16:0/16:1(9Z)); PIP2(16:0/16:2(9Z,12Z)); PIP2(16:0/18:0); PIP2(16:0/18:1(11Z)); PIP2(16:0/18:1(9Z)); PIP2(16:0/18:2(9Z,12Z)); PIP2(16:0/20:1(11Z)); PIP2(16:0/20:2(11Z,14Z)); PIP2(16:0/20:3(5Z,8Z,11Z)); PIP2(16:0/20:3(8Z,11Z,14Z)); PIP2(16:0/20:4(5Z,8Z,11Z,14Z)); PIP2(16:0/20:4(8Z,11Z,14Z,17Z)); PIP2(16:0/22:2(13Z,16Z)); PIP2(16:0/22:3(10Z,13Z,16Z)); PIP2(16:0/22:4(10Z,13Z,16Z,19Z)); PIP2(16:0/22:4(7Z,10Z,13Z,16Z)); PIP2(16:0/22:5(4Z,7Z,10Z,13Z,16Z)); PIP2(16:0/22:5(7Z,10Z,13Z,16Z,19Z)); PIP2(16:1(9Z)/16:0); PIP2(16:1(9Z)/16:1(9Z)); PIP2(16:1(9Z)/18:0); PIP2(16:1(9Z)/18:1(11Z)); PIP2(16:1(9Z)/18:1(9Z)); PIP2(16:2(9Z,12Z)/16:0); PIP2(16:2(9Z,12Z)/18:0); PIP2(16:2(9Z,12Z)/22:3(10Z,13Z,16Z)); PIP2(18:0/16:0); PIP2(18:0/16:1(9Z)); PIP2(18:0/16:2(9Z,12Z)); PIP2(18:0/18:1(11Z)); PIP2(18:0/18:1(9Z)); PIP2(18:0/18:2(9Z,12Z)); PIP2(18:0/18:3(6Z,9Z,12Z)); PIP2(18:0/18:3(9Z,12Z,15Z)); PIP2(18:0/20:2(11Z,14Z)); PIP2(18:0/20:3(5Z,8Z,11Z)); PIP2(18:0/20:3(8Z,11Z,14Z)); PIP2(18:0/20:4(5Z,8Z,11Z,14Z)); PIP2(18:0/20:4(8Z,11Z,14Z,17Z)); PIP2(18:1(11Z)/16:0); PIP2(18:1(11Z)/16:1(9Z)); PIP2(18:1(11Z)/18:0); PIP2(18:1(11Z)/18:1(11Z)); PIP2(18:1(11Z)/18:1(9Z)); PIP2(18:1(11Z)/18:2(9Z,12Z)); PIP2(18:1(11Z)/18:3(6Z,9Z,12Z)); PIP2(18:1(11Z)/18:3(9Z,12Z,15Z)); PIP2(18:1(11Z)/20:1(11Z)); PIP2(18:1(11Z)/20:3(5Z,8Z,11Z)); PIP2(18:1(11Z)/20:3(8Z,11Z,14Z)); PIP2(18:1(11Z)/20:4(5Z,8Z,11Z,14Z)); PIP2(18:1(11Z)/20:4(8Z,11Z,14Z,17Z)); PIP2(18:1(9Z)/16:0); PIP2(18:1(9Z)/16:1(9Z)); PIP2(18:1(9Z)/18:0); PIP2(18:1(9Z)/18:1(11Z)); PIP2(18:1(9Z)/18:1(9Z)); PIP2(18:1(9Z)/18:2(9Z,12Z)); PIP2(18:1(9Z)/18:3(6Z,9Z,12Z)); PIP2(18:1(9Z)/18:3(9Z,12Z,15Z)); PIP2(18:1(9Z)/20:1(11Z)); PIP2(18:1(9Z)/20:3(5Z,8Z,11Z)); PIP2(18:1(9Z)/20:3(8Z,11Z,14Z)); PIP2(18:1(9Z)/20:4(5Z,8Z,11Z,14Z)); PIP2(18:1(9Z)/20:4(8Z,11Z,14Z,17Z)); PIP2(18:2(9Z,12Z)/16:0); PIP2(18:2(9Z,12Z)/18:0); PIP2(18:2(9Z,12Z)/18:1(11Z)); PIP2(18:2(9Z,12Z)/18:1(9Z)); PIP2(18:2(9Z,12Z)/18:2(9Z,12Z)); PIP2(18:2(9Z,12Z)/20:0); PIP2(18:2(9Z,12Z)/20:1(11Z)); PIP2(18:2(9Z,12Z)/20:2(11Z,14Z)); PIP2(18:2(9Z,12Z)/20:3(5Z,8Z,11Z)); PIP2(18:2(9Z,12Z)/20:3(8Z,11Z,14Z)); PIP2(18:3(6Z,9Z,12Z)/18:0); PIP2(18:3(6Z,9Z,12Z)/18:1(11Z)); PIP2(18:3(6Z,9Z,12Z)/18:1(9Z)); PIP2(18:3(9Z,12Z,15Z)/18:0); PIP2(18:3(9Z,12Z,15Z)/18:1(11Z)); PIP2(18:3(9Z,12Z,15Z)/18:1(9Z)); PIP2(20:0/18:2(9Z,12Z)); PIP2(20:1(11Z)/16:0); PIP2(20:1(11Z)/18:1(11Z)); PIP2(20:1(11Z)/18:1(9Z)); PIP2(20:1(11Z)/18:2(9Z,12Z)); PIP2(20:2(11Z,14Z)/16:0); PIP2(20:2(11Z,14Z)/18:0); PIP2(20:2(11Z,14Z)/18:2(9Z,12Z)); PIP2(20:3(5Z,8Z,11Z)/16:0); PIP2(20:3(5Z,8Z,11Z)/18:0); PIP2(20:3(5Z,8Z,11Z)/18:1(11Z)); PIP2(20:3(5Z,8Z,11Z)/18:1(9Z)); PIP2(20:3(5Z,8Z,11Z)/18:2(9Z,12Z)); PIP2(20:3(8Z,11Z,14Z)/16:0); PIP2(20:3(8Z,11Z,14Z)/18:0); PIP2(20:3(8Z,11Z,14Z)/18:1(11Z)); PIP2(20:3(8Z,11Z,14Z)/18:1(9Z)); PIP2(20:3(8Z,11Z,14Z)/18:2(9Z,12Z)); PIP2(20:4(5Z,8Z,11Z,14Z)/16:0); PIP2(20:4(5Z,8Z,11Z,14Z)/18:0); PIP2(20:4(5Z,8Z,11Z,14Z)/18:1(11Z)); PIP2(20:4(5Z,8Z,11Z,14Z)/18:1(9Z)); PIP2(20:4(8Z,11Z,14Z,17Z)/16:0); PIP2(20:4(8Z,11Z,14Z,17Z)/18:0); PIP2(20:4(8Z,11Z,14Z,17Z)/18:1(11Z)); PIP2(20:4(8Z,11Z,14Z,17Z)/18:1(9Z)); PIP2(22:2(13Z,16Z)/16:0); PIP2(22:3(10Z,13Z,16Z)/16:0); PIP2(22:3(10Z,13Z,16Z)/16:2(9Z,12Z)); PIP2(22:4(10Z,13Z,16Z,19Z)/16:0); PIP2(22:4(7Z,10Z,13Z,16Z)/16:0); PIP2(22:5(4Z,7Z,10Z,13Z,16Z)/16:0); PIP2(22:5(7Z,10Z,13Z,16Z,19Z)/16:0); PIP3(16:0/16:0); PIP3(16:0/16:1(9Z)); PIP3(16:0/18:1(11Z)); PIP3(16:0/18:1(9Z)); PIP3(18:0/16:1(9Z)); PIP3(18:0/18:1(11Z)); PIP3(18:0/18:1(9Z)); PIP3(18:1(11Z)/18:1(11Z)); PIP3(18:1(11Z)/18:1(9Z)); PIP3(18:1(11Z)/20:3(5Z,8Z,11Z)); PIP3(18:1(11Z)/20:3(8Z,11Z,14Z)); PIP3(18:1(9Z)/18:1(11Z)); PIP3(18:1(9Z)/18:1(9Z)); PIP3(18:1(9Z)/20:3(5Z,8Z,11Z)); PIP3(18:1(9Z)/20:3(8Z,11Z,14Z)); PIP3(18:2(9Z,12Z)/20:1(11Z)); Cer(d18:1/12:0); Cer(d18:1/18:1(9Z)); Cer(d18:1/16:0); Cer(d18:1/18:0); Cer(d18:1/20:0); Cer(d18:1/22:0); Cer(d18:1/24:1(15Z)); Cer(d18:1/26:0); Cer(d18:1/24:0); Cer(d18:1/25:0); Cer(t18:0/16:0); Cer(d18:1/23:0); Cer(d18:0/12:0); Cer(d18:0/14:0); Cer(d18:0/16:0); Cer(d18:0/18:0); Cer(d18:0/18:1(11Z)); Cer(d18:0/18:1(9Z)); Cer(d18:0/20:0); Cer(d18:0/22:0); Cer(d18:0/22:1(13Z)); Cer(d18:0/23:0); Cer(d18:0/24:0); Cer(d18:0/24:1(15Z)); Cer(d18:0/25:0); Cer(d18:0/26:0); Cer(d18:0/26:1(17Z)); Cer(d18:1/14:0); Cer(d18:1/18:1(11Z)); Cer(d18:1/22:1(13Z)); Sphingosine; Sphingosine 1-phosphate; Glucosylsphingosine; Galactosylsphingosine; Phytosphingosine; Phytosphingosine-1-P; Sphinganine; Sphinganine 1-phosphate; 3-Dehydrosphinganine; 3-O-Sulfogalactosylceramide (d18:1/24:0); Galabiosylceramide (d18:1/9Z-18:1); Galabiosylceramide (d18:1/16:0); Galabiosylceramide (d18:1/18:0); Galabiosylceramide (d18:1/20:0); Galabiosylceramide (d18:1/22:0); Galabiosylceramide (d18:1/24:1(15Z)); Galabiosylceramide (d18:1/26:1(17Z)); Galabiosylceramide (d18:1/26:0); Galabiosylceramide (d18:1/24:0); Galabiosylceramide (d18:1/25:0); LacCer(d18:1/12:0); LacCer(d18:1/24:1(15Z)); LacCer(d18:1/26:1(17Z)); LacCer(d18:1/26:0); LacCer(d18:1/25:0); Trihexosylceramide (d18:1/12:0); Trihexosylceramide (d18:1/9Z-18:1); Trihexosylceramide (d18:1/16:0); Trihexosylceramide (d18:1/18:0); Trihexosylceramide (d18:1/20:0); Trihexosylceramide (d18:1/22:0); Trihexosylceramide (d18:1/24:1(15Z)); Trihexosylceramide (d18:1/26:1(17Z)); Trihexosylceramide (d18:1/24:0); Trihexosylceramide (d18:1/25:0); Tetrahexosylceramide (d18:1/12:0); Tetrahexosylceramide (d18:1/9Z-18:1); Tetrahexosylceramide (d18:1/16:0); Tetrahexosylceramide (d18:1/18:0); Tetrahexosylceramide (d18:1/20:0); Tetrahexosylceramide (d18:1/22:0); Tetrahexosylceramide (d18:1/24:1(15Z)); Tetrahexosylceramide (d18:1/26:1(17Z)); Tetrahexosylceramide (d18:1/26:0); Tetrahexosylceramide (d18:1/24:0); Tetrahexosylceramide (d18:1/25:0); GlcCer(d18:1/12:0); GlcCer(d18:1/9Z-18:1); GlcCer(d18:1/16:0); GlcCer(d18:1/18:0); GlcCer(d18:1/20:0); GlcCer(d18:1/22:0); GlcCer(d18:1/24:1(15Z)); GlcCer(d18:1/26:1(17Z)); GlcCer(d18:1/26:0); GlcCer(d18:1/24:0); GlcCer(d18:1/25:0); LacCer(d18:1/16:0); Dihydroceramide; Galactosylceramide (d18:1/16:0); Galactosylceramide (d18:1/18:0); Galactosylceramide (d18:1/20:0); Galactosylceramide (d18:1/22:0); Galactosylceramide (d18:1/24:1(15Z)); Galactosylceramide (d18:1/26:1(17Z)); Galactosylceramide (d18:1/18:1(9Z)); LacCer(d18:1/18:0); Lactosyceramide (d18:1/18:1(9Z)); LacCer(d18:1/22:0); LacCer(d18:1/24:0); Inositol-P-ceramide

Protein: Phosphatidylinositol N-acetylglucosaminyltransferase subunit Y (gene PIGY, UniProt Q3MUY2, HMDBP07334, locus 4q22.1); also called PIG-Y, Phosphatidylinositol-glycan biosynthesis class Y protein (part 1 of 2)